L-tryptophan biosynthesis in an organism or community that the file does not name
Subsystem of akk_GCF_018847155.1 (Zhangjyfree/fast-mic-manuscript), a genome-scale metabolic model of an organism or community that the file does not name. It holds 7 reactions and 6 genes.

reaction | equation | compartment | EC | gene rule | PMID
rxn00726_c0: chorismate pyruvate-lyase (amino-accepting; anthranilate-forming) | NH3 + Chorismate -> H2O + H+ + Pyruvate + Anthranilate | cytosol | 4.1.3.27 | NZ_CP072024_1_1708 | -
rxn00791_c0: N-(5-Phospho-D-ribosyl)anthranilate:pyrophosphate phosphoribosyl-transferase | PRPP + Anthranilate -> PPi + H+ + N-5-phosphoribosyl-anthranilate | cytosol | 2.4.2.18 | NZ_CP072024_1_1709 | -
rxn02508_c0: N-(5-Phospho-beta-D-ribosyl)anthranilate ketol-isomerase | N-5-phosphoribosyl-anthranilate <-> 1-(2-carboxyphenylamino)-1-deoxyribulose 5-phosphate | cytosol | 5.3.1.24 | NZ_CP072024_1_1711 | -
rxn02507_c0: 1-(2-Carboxyphenylamino)-1-deoxy-D-ribulose-5-phosphate carboxy-lyase(cyclizing) | H+ + 1-(2-carboxyphenylamino)-1-deoxyribulose 5-phosphate -> H2O + CO2 + Indoleglycerol phosphate | cytosol | 4.1.1.48 | - | -
rxn01682_c0: (1S,2R)-1-C-(indol-3-yl)glycerol 3-phosphate D-glyceraldehyde-3-phosphate-lyase | Indoleglycerol phosphate <-> indol + Glyceraldehyde3-phosphate | cytosol | 4.2.1.20 | (NZ_CP072024_1_1712 or NZ_CP072024_1_1879) and NZ_CP072024_1_1713 | -
rxn00474_c0: L-serine hydro-lyase (adding indole; L-tryptophan-forming) | L-Serine + indol -> H2O + L-Tryptophan | cytosol | 4.2.1.20 | (NZ_CP072024_1_1712 or NZ_CP072024_1_1879) and NZ_CP072024_1_1713 | -
rxn00727_c0: Chorismate pyruvate-lyase (amino-accepting) | L-Glutamine + Chorismate -> H+ + Pyruvate + L-Glutamate + Anthranilate | cytosol | 4.1.3.27 | NZ_CP072024_1_1708 | -